Cardiolipin Biosynthesis CL(i-12:0/13:0/17:0/21:0) (SMP0669514)

Organism: Rattus norvegicus
Category: Metabolite Pathway / Metabolic
Propagated by homology from SMP0227951

Summary:
Cardiolipin (CL) is an important component of the inner mitochondrial membrane where it constitutes about 20% of the total lipid composition. It is essential for the optimal function of numerous enzymes that are involved in mitochondrial energy metabolism (Wikipedia). Cardiolipin biosynthesis occurs mainly in the mitochondria, but there also exists an alternative synthesis route for CDP-diacylglycerol that takes place in the endoplasmic reticulum. This second route may supplement this pathway. All membrane-localized enzymes are coloured dark green in the image. First, dihydroxyacetone phosphate (or glycerone phosphate) from glycolysis is used by the cytosolic enzyme glycerol-3-phosphate dehydrogenase [NAD(+)] to synthesize sn-glycerol 3-phosphate. Second, the mitochondrial outer membrane enzyme glycerol-3-phosphate acyltransferase esterifies an acyl-group to the sn-1 position of sn-glycerol 3-phosphate to form 1-acyl-sn-glycerol 3-phosphate (lysophosphatidic acid or LPA). Third, the enzyme 1-acyl-sn-glycerol-3-phosphate acyltransferase converts LPA into phosphatidic acid (PA or 1,2-diacyl-sn-glycerol 3-phosphate) by esterifying an acyl-group to the sn-2 position of the glycerol backbone. PA is then transferred to the inner mitochondrial membrane to continue cardiolipin synthesis. Fourth, magnesium-dependent phosphatidate cytidylyltransferase catalyzes the conversion of PA into CDP-diacylglycerol. Fifth, CDP-diacylglycerol--glycerol-3-phosphate 3-phosphatidyltransferase synthesizes phosphatidylglycerophosphate (PGP). Sixth, phosphatidylglycerophosphatase and protein-tyrosine phosphatase dephosphorylates PGP to form phosphatidylglycerol (PG). Last, cardiolipin synthase catalyzes the synthesis of cardiolipin by transferring a phosphatidyl group from a second CDP-diacylglycerol to PG. It requires a divalent metal cation cofactor.

References:
PMID 15057822, PMID 22673903, PMID 15489334, PMID 15632090